Pathway: Biosynthesis of nucleotide sugars - Mycolicibacterium neoaurum NRRL B-3805
KEGG pathway myn01250
Organism: Mycolicibacterium neoaurum NRRL B-3805 (Prokaryotes > Bacteria > Actinomycetota > Mycolicibacterium)
Projected from a reference pathway through KEGG orthologs, so not all of it need apply to this organism.
Class: Pathway map

UDP-MurNAc biosynthesis, Fru-6P => UDP-MurNAc (module M00995, complete in this genome):
Step 1: D-Fructose 6-phosphate => D-Glucosamine 6-phosphate. L-Glutamine + D-Fructose 6-phosphate <=> L-Glutamate + D-Glucosamine 6-phosphate (R00768, EC 2.6.1.16). Catalysed by glutamine---fructose-6-phosphate transaminase (isomerizing): MyAD_07190, MyAD_23985.
Step 2: D-Glucosamine 6-phosphate => alpha-D-Glucosamine 1-phosphate. alpha-D-Glucosamine 1-phosphate <=> D-Glucosamine 6-phosphate (R02060, EC 5.4.2.10). Catalysed by phosphoglucosamine mutase: MyAD_07160.
Step 3: alpha-D-Glucosamine 1-phosphate => N-Acetyl-alpha-D-glucosamine 1-phosphate. Acetyl-CoA + alpha-D-Glucosamine 1-phosphate <=> CoA + N-Acetyl-alpha-D-glucosamine 1-phosphate (R05332, EC 2.3.1.157). Catalysed by bifunctional UDP-N-acetylglucosamine pyrophosphorylase / glucosamine-1-phosphate N-acetyltransferase: glmU (MyAD_21685).
Step 4: N-Acetyl-alpha-D-glucosamine 1-phosphate => UDP-N-acetyl-alpha-D-glucosamine. UTP + N-Acetyl-alpha-D-glucosamine 1-phosphate <=> Diphosphate + UDP-N-acetyl-alpha-D-glucosamine (R00416, EC 2.7.7.23). Catalysed by bifunctional UDP-N-acetylglucosamine pyrophosphorylase / glucosamine-1-phosphate N-acetyltransferase: glmU.
Step 5: UDP-N-acetyl-alpha-D-glucosamine => UDP-N-acetyl-3-(1-carboxyvinyl)-D-glucosamine. Phosphoenolpyruvate + UDP-N-acetyl-alpha-D-glucosamine <=> UDP-N-acetyl-3-(1-carboxyvinyl)-D-glucosamine + Orthophosphate (R00660, EC 2.5.1.7). Catalysed by UDP-N-acetylglucosamine 1-carboxyvinyltransferase: MyAD_19785.
Step 6: UDP-N-acetyl-3-(1-carboxyvinyl)-D-glucosamine => UDP-N-acetylmuramate. UDP-N-acetylmuramate + NAD+ <=> UDP-N-acetyl-3-(1-carboxyvinyl)-D-glucosamine + NADH + H+ (R03191, EC 1.3.1.98). Catalysed by UDP-N-acetylmuramate dehydrogenase: murB (MyAD_05260). Alternatively: UDP-N-acetylmuramate + NADP+ <=> UDP-N-acetyl-3-(1-carboxyvinyl)-D-glucosamine + NADPH + H+ (R03192, EC 1.3.1.98). Catalysed by UDP-N-acetylmuramate dehydrogenase: murB.

UDP-Glc biosynthesis, Glc => UDP-Glc (module M00549, complete in this genome):
Step 1: alpha-D-Glucose => alpha-D-Glucose 6-phosphate. ATP + alpha-D-Glucose <=> ADP + alpha-D-Glucose 6-phosphate (R01786, EC 2.7.1.2). Catalysed by glucokinase: MyAD_06300. Alternatively: Polyphosphate + alpha-D-Glucose <=> Polyphosphate + alpha-D-Glucose 6-phosphate (R02189, EC 2.7.1.63). Catalysed by polyphosphate glucokinase: MyAD_11845.
Step 2: alpha-D-Glucose 6-phosphate => D-Glucose 1-phosphate. D-Glucose 1-phosphate <=> alpha-D-Glucose 6-phosphate (R00959, EC 5.4.2.2). Catalysed by phosphoglucomutase: MyAD_09770.
Step 3: D-Glucose 1-phosphate => UDP-glucose. UTP + D-Glucose 1-phosphate <=> Diphosphate + UDP-glucose (R00289, EC 2.7.7.9). Catalysed by UTP--glucose-1-phosphate uridylyltransferase: MyAD_21930.

dTDP-L-Rha biosynthesis, Glc-1P => dTDP-L-Rha (module M00793, complete in this genome):
Step 1: D-Glucose 1-phosphate => dTDP-glucose. dTTP + D-Glucose 1-phosphate <=> Diphosphate + dTDP-glucose (R02328, EC 2.7.7.24). Catalysed by glucose-1-phosphate thymidylyltransferase: MyAD_04225, MyAD_06170.
Step 2: dTDP-glucose => dTDP-4-oxo-6-deoxy-D-glucose. dTDP-glucose <=> dTDP-4-oxo-6-deoxy-D-glucose + H2O (R06513, EC 4.2.1.46). Catalysed by dTDP-glucose 4,6-dehydratase: MyAD_06175, MyAD_06865, MyAD_23875.
Step 3: dTDP-4-oxo-6-deoxy-D-glucose <=> dTDP-4-dehydro-beta-L-rhamnose (R06514, EC 5.1.3.13). Catalysed by dTDP-4-dehydrorhamnose 3,5-epimerase: MyAD_06860; dTDP-4-dehydrorhamnose 3,5-epimerase/reductase: MyAD_06180.
Step 4: dTDP-4-dehydro-beta-L-rhamnose => dTDP-L-rhamnose. dTDP-L-rhamnose + NADP+ <=> dTDP-4-dehydro-beta-L-rhamnose + NADPH + H+ (R02777, EC 1.1.1.133). Catalysed by dTDP-4-dehydrorhamnose reductase: MyAD_08255; dTDP-4-dehydrorhamnose 3,5-epimerase/reductase: MyAD_06180.

GDP-Man biosynthesis, Fru-6P => GDP-Man (module M01000, complete in this genome):
Step 1: D-Fructose 6-phosphate <=> D-Mannose 6-phosphate. D-Mannose 6-phosphate <=> D-Fructose 6-phosphate (R00772, EC 5.3.1.8). Catalysed by mannose-6-phosphate isomerase: MyAD_08310.
Step 2: D-Mannose 6-phosphate <=> D-Mannose 1-phosphate (R01818, EC 5.4.2.8). Catalysed by phosphomannomutase: MyAD_07860, manB (MyAD_08300).
Step 3: D-Mannose 1-phosphate => GDP-mannose. GTP + D-Mannose 1-phosphate <=> Diphosphate + GDP-mannose (R00885, EC 2.7.7.13). Catalysed by mannose-1-phosphate guanylyltransferase: MyAD_08265.

UDP-Galf biosynthesis, UDP-Glc => UDP-Galf (module M01004, complete in this genome):
Step 1: UDP-glucose <=> UDP-alpha-D-galactose (R00291, EC 5.1.3.2). Catalysed by UDP-glucose 4-epimerase: MyAD_05340, MyAD_23965, MyAD_24730.
Step 2: UDP-alpha-D-galactose <=> UDP-alpha-D-galactofuranose (R00505, EC 5.4.99.9). Catalysed by UDP-galactopyranose mutase: MyAD_00455.

Further reactions:
UDP-glucose => UDP-glucuronate. UDP-glucose + H2O + 2 NAD+ <=> UDP-glucuronate + 2 NADH + 2 H+ (R00286, EC 1.1.1.22). Catalysed by UDPglucose 6-dehydrogenase: MyAD_13395, MyAD_23870.
D-Glucose 1-phosphate => ADP-glucose. ATP + D-Glucose 1-phosphate <=> Diphosphate + ADP-glucose (R00948, EC 2.7.7.27). Catalysed by glucose-1-phosphate adenylyltransferase: MyAD_20390.
GDP-mannose => GDP-D-mannuronate. GDP-mannose + H2O + 2 NAD+ <=> GDP-D-mannuronate + 2 NADH + 2 H+ (R00880, EC 1.1.1.132). Catalysed by GDP-mannose 6-dehydrogenase: MyAD_23925.
dTDP-6-deoxy-beta-L-talose <=> dTDP-L-rhamnose (R10279, EC 5.1.3.25). Catalysed by dTDP-L-rhamnose 4-epimerase: MyAD_05510.
alpha-D-Glucose 6-phosphate <=> D-Fructose 6-phosphate (R13199, EC 5.3.1.9). Catalysed by glucose-6-phosphate isomerase: MyAD_22120.
UDP-L-arabinose <=> UDP-L-arabinofuranose (R09009, EC 5.4.99.9). Catalysed by UDP-galactopyranose mutase: MyAD_00455.

Modules complete in this genome:
UDP-Glc biosynthesis, Glc => UDP-Glc (M00549)
dTDP-L-Rha biosynthesis, Glc-1P => dTDP-L-Rha (M00793)
UDP-GlcNAc biosynthesis, prokaryotes, Fru-6P => UDP-GlcNAc (M00909)
UDP-MurNAc biosynthesis, Fru-6P => UDP-MurNAc (M00995)
UDP-Galf biosynthesis, UDP-Glc => UDP-Galf (M01004)
GDP-Man biosynthesis, Fru-6P => GDP-Man (M01000)
